Protein export - Escherichia coli O157:H7 EC4115 (EHEC)
KEGG pathway ecf03060
Organism: Escherichia coli O157:H7 EC4115 (EHEC) (Prokaryotes > Bacteria > Enterobacteria > Escherichia)
Derived from the reference map by orthology, which does not show that the pathway is active here.
Class: Genetic Information Processing > Folding, sorting and degradation

[Genes]
- secY (ECH74115_4623): preprotein translocase, SecY subunit [K03076]
- secE (ECH74115_5446): preprotein translocase subunit secE [K03073]
- secG (ECH74115_4497): preprotein translocase, SecG subunit [K03075]
- secD (ECH74115_0488): protein-export membrane protein SecD [K03072]
- secF (ECH74115_0489): protein-export membrane protein SecF [K03074]
- yajC (ECH74115_0487): preprotein translocase, YajC subunit [K03210]
- ECH74115_5135: inner membrane protein OxaA [K03217]
- secA (ECH74115_0106): preprotein translocase, SecA subunit [K03070; EC 7.4.2.8]
- secB (ECH74115_4982): protein-export chaperone SecB [K03071]
- secM (ECH74115_0105): secretion monitor protein [K13301]
- ffh (ECH74115_3849): signal recognition particle protein [K03106; EC 3.6.5.4]
- srpB (ECH74115_0545): Bacterial signal recognition particle RNA [K01983]
- ftsY (ECH74115_4784): cell division protein FtsY [K03110]
- tatA (ECH74115_5277): sec-independent protein translocase protein TatA [K03116]
- tatB (ECH74115_5278): twin arginine-targeting protein translocase TatB [K03117]
- tatC (ECH74115_5279): twin arginine-targeting protein translocase TatC [K03118]
- ECH74115_0715: twin arginine-targeting protein translocase, TatA/E family [K03425]
- lepB (ECH74115_3805): signal peptidase I [K03100; EC 3.4.21.89]
- lspA (ECH74115_0029): signal peptidase II [K03101; EC 3.4.23.36]
